One subsystem of output_orthofinder_from_LF82 (PaulineGHG/aucomana), a genome-scale metabolic model of an organism or community that the file does not name: 6 reactions and 6 genes.

reaction | equation | compartment | EC | gene rule | PMID
colanic biosynthesis UDP-glucose lipid carrier | UDP-α-D-glucose + di-trans,octa-cis-undecaprenyl phosphate => UMP + α-D-Glc-PP-Und | cytosol | - | UTI89_C2320 | -
colanic acid biosynthesis glycosyl transferase | α-D-Glc-PP-Und + GDP-β-L-fucose => α-L-Fuc-(1->3)-α-D-Glc-PP-Und + GDP + H+ | cytosol | - | UTI89_C2324 | -
colanic acid biosynthesis acetyltransferase | acetyl-CoA + α-L-Fuc-(1->3)-α-D-Glc-PP-Und => 2/3-O-Ac-α-L-Fuc-(1→3)-α-D-Glc-PP-Und + CoA | cytosol | - | UTI89_C2328 | -
colanic acid biosynthesis glycosyl transferase | GDP-β-L-fucose + 2/3-O-Ac-α-L-Fuc-(1→3)-α-D-Glc-PP-Und => α-L-Fuc-(1→4)-2/3-O-Ac-α-L-Fuc-(1→3)-α-D-Glc-PP-Und + GDP + H+ | cytosol | - | UTI89_C2329 | -
colanic acid biosynthesis glycosyl transferase | UDP-α-D-galactose + α-L-Fuc-(1→4)-2/3-O-Ac-α-L-Fuc-(1→3)-α-D-Glc-PP-Und => α-D-Gal-(1→3)-α-L-Fuc-(1→4)-2/3-O-Ac-α-L-Fuc-(1->3)-α-D-Glc-PP-Und + UDP + H+ | cytosol | - | UTI89_C2331 | -
colanic acid biosynthesis acetyltransferase | acetyl-CoA + α-D-Gal-(1→3)-α-L-Fuc-(1→4)-2/3-O-Ac-α-L-Fuc-(1->3)-α-D-Glc-PP-Und => 2-O-Ac-α-D-Gal-(1→3)-α-L-Fuc-(1→4)-2/3-O-Ac-α-L-Fuc-(1→3)-α-D-Glc-PP-Und + CoA | cytosol | - | UTI89_C2332 | -

Genes: UTI89_C2320, UTI89_C2324, UTI89_C2328, UTI89_C2329, UTI89_C2331, UTI89_C2332

Subsystem: colanic acid (Escherichia coli K12) biosynthesis